Cardiolipin Biosynthesis CL(10:0/a-17:0/18:0/21:0) (SMP0179898, PW181590)

Organism: Homo sapiens
Category: Metabolite Pathway / Metabolic

Summary
Cardiolipin (CL) is an important component of the inner mitochondrial membrane where it constitutes about 20% of the total lipid composition. It is essential for the optimal function of numerous enzymes that are involved in mitochondrial energy metabolism (Wikipedia). Cardiolipin biosynthesis occurs mainly in the mitochondria, but there also exists an alternative synthesis route for CDP-diacylglycerol that takes place in the endoplasmic reticulum. This second route may supplement this pathway. All membrane-localized enzymes are coloured dark green in the image. First, dihydroxyacetone phosphate (or glycerone phosphate) from glycolysis is used by the cytosolic enzyme glycerol-3-phosphate dehydrogenase [NAD(+)] to synthesize sn-glycerol 3-phosphate. Second, the mitochondrial outer membrane enzyme glycerol-3-phosphate acyltransferase esterifies an acyl-group to the sn-1 position of sn-glycerol 3-phosphate to form 1-acyl-sn-glycerol 3-phosphate (lysophosphatidic acid or LPA). Third, the enzyme 1-acyl-sn-glycerol-3-phosphate acyltransferase converts LPA into phosphatidic acid (PA or 1,2-diacyl-sn-glycerol 3-phosphate) by esterifying an acyl-group to the sn-2 position of the glycerol backbone. PA is then transferred to the inner mitochondrial membrane to continue cardiolipin synthesis. Fourth, magnesium-dependent phosphatidate cytidylyltransferase catalyzes the conversion of PA into CDP-diacylglycerol. Fifth, CDP-diacylglycerol--glycerol-3-phosphate 3-phosphatidyltransferase synthesizes phosphatidylglycerophosphate (PGP). Sixth, phosphatidylglycerophosphatase and protein-tyrosine phosphatase dephosphorylates PGP to form phosphatidylglycerol (PG). Last, cardiolipin synthase catalyzes the synthesis of cardiolipin by transferring a phosphatidyl group from a second CDP-diacylglycerol to PG. It requires a divalent metal cation cofactor.

References
PMID 16678169, PMID 21173190, PMID 22409430, PMID 18238778, PMID 24549054, PMID 7772607, PMID 14702039, PMID 17974005